De Novo Triacylglycerol Biosynthesis TG(20:0/i-16:0/13:0) (PW142402)

Organism: Mus musculus
Category: Metabolic
Propagated by homology from PW035090

Reactions among these elements
1. Dihydroxyacetone phosphate + NADH => Glycerol 3-phosphate + NAD; catalysed by Glycerol-3-phosphate dehydrogenase [NAD(+)], cytoplasmic (Gpd1)
2. Eicosanoyl-CoA + Glycerol 3-phosphate => Coenzyme A + LysoPA(20:0/0:0); catalysed by Glycerol-3-phosphate acyltransferase (Gpam)
3. LysoPA(20:0/0:0) + Isohexadecanoyl-CoA => Coenzyme A + PA(20:0/i-16:0); catalysed by 1-Acyl-sn-glycerol-3-phosphate acyltransferase (Agpat2)
4. PA(20:0/i-16:0) + Water => DG(20:0/i-16:0/0:0) + Phosphate; catalysed by Phosphatidate phosphatase (Lpin1)
5. DG(20:0/i-16:0/0:0) + Tridecanoyl-CoA => TG(20:0/i-16:0/13:0) + Coenzyme A; catalysed by Diacylglycerol O-acyltransferase

Proteins
Glycerol-3-phosphate dehydrogenase [NAD(+)], cytoplasmic (Gpd1, P13707); Glycerol-3-phosphate dehydrogenase [NAD(+)], cytoplasmic (Gpd1, Q5DTS5); Glycerol-3-phosphate acyltransferase; 1-acyl-sn-glycerol-3-phosphate acyltransferase

Genes in the diagram
Gpam, Agpat1, Lpin1, Dgat1

Metabolites
Coenzyme A; DG(20:0/i-16:0/0:0); Dihydroxyacetone phosphate; Eicosanoyl-CoA; Glycerol 3-phosphate; Hydrogen Ion; Isohexadecanoyl-CoA; LysoPA(20:0/0:0); NAD; NADH; PA(20:0/i-16:0); Phosphate; TG(20:0/i-16:0/13:0); Tridecanoyl-CoA; Water

Summary
A triglyceride (TG, triacylglycerol, TAG, or triacylglyceride) is an ester derived from glycerol and three fatty acids. Triglycerides are the main constituents of body fat in humans and other animals, as well as vegetable fat. They are also present in the blood to enable the bidirectional transference of adipose fat and blood glucose from the liver, and are a major component of human skin oils. (Wikipedia) De novo biosynthesis of triglycerides is also known as the phosphatidic acid pathway, and it is mainly associated with the liver and adipose tissue. All membrane-localized enzymes are coloured dark green in the image. First, dihydroxyacetone phosphate (or glycerone phosphate) from glycolysis is used by the cytosolic enzyme glycerol-3-phosphate dehydrogenase [NAD(+)] to synthesize sn-glycerol 3-phosphate. Second, the mitochondrial outer membrane enzyme glycerol-3-phosphate acyltransferase esterifies an acyl-group to the sn-1 position of sn-glycerol 3-phosphate to form 1-acyl-sn-glycerol 3-phosphate (lysophosphatidic acid or LPA). The next three steps are localized to the endoplasmic reticulum membrane. The enzyme 1-acyl-sn-glycerol-3-phosphate acyltransferase converts LPA into phosphatidic acid (1,2-diacyl-sn-glycerol 3-phosphate) by esterifying an acyl-group to the sn-2 position of the glycerol backbone. Next, magnesium-dependent phosphatidate phosphatase catalyzes the conversion of phosphatidic acid into diacylglycerol. Last, the enzyme diacylglycerol O-acyltransferase synthesizes triacylglycerol from diacylglycerol and a fatty acyl-CoA.